One subsystem of AGORA 1.03 Corynebacterium propinquum DSM 44285, a genome-scale metabolic model of Corynebacterium propinquum DSM 44285: 24 reactions and 28 genes.

- ethanol + Nicotinamide adenine dinucleotide ⇌ acetaldehyde + proton + Nicotinamide adenine dinucleotide - reduced in the cytosol. alcohol dehydrogenase (ethanol) (EC 1.1.1.1, 1.1.1.71), encoded by g.29586.CDS.1315 or g.29586.CDS.1315.
- acetaldehyde + Water + Nicotinamide adenine dinucleotide → acetate + 2 proton + Nicotinamide adenine dinucleotide - reduced in the cytosol. Aldehyde Dehydrogenase (Acetaldehyde, NAD) (EC 1.2.1.3, 1.2.1.5), encoded by g.29586.CDS.554 or g.29586.CDS.2065 or g.29586.CDS.1507 or g.29586.CDS.54 or g.29586.CDS.1188.
- acetaldehyde + Thiamine diphosphate ⇌ Hydroxy ethyl Thiamin diphosphate in the cytosol. Thiamin diphosphate carboxylase, encoded by g.29586.CDS.1904 or g.29586.CDS.1904.
- D-Glycerate 2-phosphate ⇌ Water + Phosphoenolpyruvate in the cytosol. Enolase (EC 4.2.1.11), encoded by 1121367.3.peg.427.
- ADP + proton + Phosphoenolpyruvate → ATP + pyruvate in the cytosol. Pyruvate Kinase (EC 2.7.1.40), encoded by g.29586.CDS.887.
- (S)-lactate + Nicotinamide adenine dinucleotide ⇌ proton + Nicotinamide adenine dinucleotide - reduced + pyruvate in the cytosol. L-Lactate Dehydrogenase (EC 1.1.1.27), no gene assigned.
- ATP + D-Fructose 1-phosphate → ADP + D-Fructose 1,6-bisphosphate + proton in the cytosol. fructose-1-phosphate kinase (EC 2.7.1.56), encoded by g.29586.CDS.1183 or g.29586.CDS.803.
- D-Fructose 1,6-bisphosphate ⇌ Dihydroxyacetone phosphate + Glyceraldehyde 3-phosphate in the cytosol. Fructose-Bisphosphate Aldolase (EC 4.1.2.13), encoded by 1121367.3.peg.1278.
- Dihydroxyacetone phosphate ⇌ Glyceraldehyde 3-phosphate in the cytosol. Triose-Phosphate Isomerase (EC 5.3.1.1), encoded by 1121367.3.peg.118.
- Glyceraldehyde 3-phosphate + Nicotinamide adenine dinucleotide + hydrogenphosphate ⇌ 3-Phospho-D-glyceroyl phosphate + proton + Nicotinamide adenine dinucleotide - reduced in the cytosol. Glyceraldehyde-3-Phosphate Dehydrogenase (EC 1.2.1.12, 1.2.1.59), encoded by 1121367.3.peg.120.
- 3-Phospho-D-glyceroyl phosphate ⇌ 2,3-bisphosphonato-D-glycerate(5-) + proton in the cytosol. Diphosphoglyceromutase (EC 5.4.2.4), encoded by g.29586.CDS.1006.
- Glyceraldehyde 3-phosphate + Nicotinamide adenine dinucleotide phosphate + hydrogenphosphate ⇌ 3-Phospho-D-glyceroyl phosphate + proton + Nicotinamide adenine dinucleotide phosphate - reduced in the cytosol. D-Glyceraldehyde-3-phosphate:NADP+ oxidoreductase(phosphorylating), encoded by 1121367.3.peg.1795.
- 3-Phospho-D-glycerate + ATP ⇌ 3-Phospho-D-glyceroyl phosphate + ADP in the cytosol. Phosphoglycerate Kinase (EC 2.7.2.3), encoded by 1121367.3.peg.119.
- D-Fructose 1,6-bisphosphate + Water → D-Fructose 6-phosphate + hydrogenphosphate in the cytosol. Fructose-Bisphosphatase (EC 3.1.3.11), encoded by 1121367.3.peg.457.
- beta-D-glucose 6-phosphate ⇌ D-Fructose 6-phosphate in the cytosol. beta-D-Glucose 6-phosphate ketol-isomerase (EC 5.3.1.9), encoded by g.29586.CDS.1476.
- ATP + D-Fructose 6-phosphate → ADP + D-Fructose 1,6-bisphosphate + proton in the cytosol. Phosphofructokinase (EC 2.7.1.11), encoded by 1121367.3.peg.570.
- D-Glucose 6-phosphate ⇌ D-Fructose 6-phosphate in the cytosol. Glucose-6-Phosphate Isomerase (EC 5.3.1.9), encoded by 1121367.3.peg.1726.
- D-glucose + triphosphate(5-) → D-Glucose 6-phosphate + proton + Diphosphate in the cytosol. Polyphosphate glucokinase (EC 2.7.1.63), encoded by 1121367.3.peg.207.
- D-Glucose 6-phosphate ⇌ beta-D-glucose 6-phosphate in the cytosol. alpha-D-Glucose 6-phosphate ketol-isomerase (EC 5.1.3.15, 5.3.1.9), encoded by g.29586.CDS.1476.
- D-Glucose 1-phosphate ⇌ D-Glucose 6-phosphate in the cytosol. Phosphoglucomutase (EC 5.4.2.2, 5.4.2.5, 5.4.2.8), no gene assigned.
- dihydrolipoamide + Nicotinamide adenine dinucleotide → proton + lipoamide + Nicotinamide adenine dinucleotide - reduced in the cytosol. pyruvate dehydrogenase (dihydrolipoamide dehydrogenase), encoded by (g.29586.CDS.1964 or g.29586.CDS.1913) or g.29586.CDS.21.
- GTP + Oxaloacetate → carbon dioxide + GDP + Phosphoenolpyruvate in the cytosol. Phosphoenolpyruvate Carboxykinase (GTP), encoded by 1121367.3.peg.2087.
- ATP + D-Tagatose 6-phosphate → ADP + proton + D-Tagatose 1,6-biphosphate in the cytosol. Phosphofructokinase (EC 2.7.1.11, 2.7.1.144, 2.7.1.56), encoded by g.29586.CDS.96 or (g.29586.CDS.1183 or g.29586.CDS.803).
- D-Glycerate 2-phosphate ⇌ 3-Phospho-D-glycerate in the cytosol. Phosphoglycerate Mutase (EC 5.4.2.1, 5.4.2.11, 5.4.2.12), encoded by 1121367.3.peg.1921.

Subsystem: Glycolysis/gluconeogenesis